One subsystem of Model Exported from COBRA Toolbox (davissineath/oncovirus-hpv), a genome-scale metabolic model of an organism or community that the file does not name: 62 reactions and 57 genes.
The model file names no subsystems; reactions are grouped by the subsystem or pathway that their identifiers have in BiGG, VMH, KEGG or MetaCyc, so a group may be only a fragment of its pathway.

1. inositol-1,3,4,6-tetrakisphosphate 5-kinase, nucleus
   ATP(4-) + myo-inositol 1,3,4,6-tetrakisphosphate(8-) -> ADP(3-) + H+ + myo-inositol 1,3,4,5,6-pentakisphosphate(10-)  (nucleus)
   Genes: HGNC:20739

2. myo-Inositol-1-phosphate synthase, EC 5.5.1.4
   D-glucopyranose 6-phosphate(2-) -> 1D-myo-inositol 1-phosphate(2-)  (cytoplasm)
   Genes: HGNC:29821

3. inositol-3,4,5,6-tetrakisphosphate 1-kinase
   ATP(4-) + 1D-myo-inositol 3,4,5,6-tetrakisphosphate(8-) -> ADP(3-) + H+ + myo-inositol 1,3,4,5,6-pentakisphosphate(10-)  (cytoplasm)

4. inositol-1,3,4,5,6-pentakisphosphate 2-kinase
   ATP(4-) + myo-inositol 1,3,4,5,6-pentakisphosphate(10-) -> ADP(3-) + H+ + myo-inositol hexakisphosphate(12-)  (cytoplasm)

5. diphosphoinositol-1,3,4,6-tetrakisphosphate diphosphohydrolase
   H2O + myo-inositol hexakisphosphate(12-) -> myo-inositol 1,3,4,5,6-pentakisphosphate(10-) + phosphate  (cytoplasm)
   Genes: HGNC:17269 or HGNC:18360

6. phosphatidylinositol 4-phosphate 3-kinase, endoplasmic reticulum
   ATP(4-) + 1-phosphatidyl-1D-myo-inositol 4-phosphate(3-) -> ADP(3-) + H+ + 1-phosphatidyl-1D-myo-inositol 3,4-bisphosphate(5-)  (endoplasmic reticulum)
   Genes: HGNC:8972

7. phosphatidylinositol-5-phosphate 3-kinase, endoplasmic reticulum
   ATP(4-) + 1-phosphatidyl-1D-myo-inositol 5-phosphate(3-) -> ADP(3-) + H+ + 1-phosphatidyl-1D-myo-inositol 3,5-bisphosphate(5-)  (endoplasmic reticulum)
   Genes: HGNC:8972

8. phosphatidylinositol 3-kinase, endoplasmic reticulum
   ATP(4-) + 1-phosphatidyl-1D-myo-inositol(1-) -> ADP(3-) + H+ + 1-phosphatidyl-1D-myo-inositol 3-phosphate(3-)  (endoplasmic reticulum)
   Genes: HGNC:8972

9. 5-diphosphoinositol-1,2,3,4,6-pentakisphosphate diphosphohydrolase, EC 3.6.1.52
   H2O + 5-diphospho-1D-myo-inositol pentakisphosphate(13-) -> H+ + myo-inositol hexakisphosphate(12-) + phosphate  (cytoplasm)
   Genes: HGNC:17269 or HGNC:18360

10. 5-diphosphoinositol-1,2,3,4,6-pentakisphosphate diphosphohydrolase, nuclear, EC 3.6.1.52
   H2O + 5-diphospho-1D-myo-inositol pentakisphosphate(13-) -> H+ + myo-inositol hexakisphosphate(12-) + phosphate  (nucleus)
   Genes: HGNC:17269 or HGNC:17313 or HGNC:18360

11. diphosphoinositol-1,3,4,6-tetrakisphosphate diphosphohydrolase, nucleus
   H2O + myo-inositol hexakisphosphate(12-) -> myo-inositol 1,3,4,5,6-pentakisphosphate(10-) + phosphate  (nucleus)
   Genes: HGNC:17269 or HGNC:17313 or HGNC:18360

12. inositol-1,3,4,5-triphosphate 6-kinase, nucleus
   ATP(4-) + 1D-myo-inositol 1,3,4,5-tetrakisphosphate(8-) -> ADP(3-) + H+ + myo-inositol 1,3,4,5,6-pentakisphosphate(10-)  (nucleus)
   Genes: HGNC:20739

13. inositol-1,3,4,5-trisphosphate 5-phosphatase
   H2O + 1D-myo-inositol 1,3,4,5-tetrakisphosphate(8-) -> 1D-myo-inositol 1,3,4-trisphosphate(6-) + phosphate  (cytoplasm)
   Genes: HGNC:11503 or HGNC:21474 or HGNC:6076 or HGNC:6077 or HGNC:6079 or HGNC:6080 or HGNC:8956

14. inositol-1,3,4-trisphosphate 4-phosphatase, EC 3.1.3.66
   H2O + 1D-myo-inositol 1,3,4-trisphosphate(6-) -> myo-inositol 1,3-bisphosphate + phosphate  (cytoplasm)

15. inositol-1,3-bisphosphate 3-phosphatase, EC 3.1.3.64
   H2O + myo-inositol 1,3-bisphosphate -> 1D-myo-inositol 1-phosphate(2-) + phosphate  (cytoplasm)

16. inositol-1,3,4-trisphosphate 6-kinase, EC 2.7.1.159
   ATP(4-) + 1D-myo-inositol 1,3,4-trisphosphate(6-) -> ADP(3-) + H+ + myo-inositol 1,3,4,6-tetrakisphosphate(8-)  (cytoplasm)

17. inositol-1,3,4-trisphosphate 1-phosphatase, EC 3.1.3.57
   H2O + 1D-myo-inositol 1,3,4-trisphosphate(6-) -> 1D-myo-inositol 3,4-bisphosphate + phosphate  (cytoplasm)
   Genes: HGNC:6071

18. inositol-3,4-bisphosphate 4-phosphatase, EC 3.1.3.66
   H2O + 1D-myo-inositol 3,4-bisphosphate -> 1D-myo-inositol 3-phosphate(2-) + phosphate  (cytoplasm)
   Genes: HGNC:6074 or HGNC:6075

19. myo-inositol 3-phosphatase, EC 3.1.3.25
   H2O + 1D-myo-inositol 3-phosphate(2-) -> myo-inositol + phosphate  (cytoplasm)
   Genes: HGNC:6050 or HGNC:6051

20. inositol-1,4,5,6- tetrakisphosphate 3-kinase, nucleus
   ATP(4-) + 1D-myo-inositol 1,4,5,6-tetrakisphosphate(8-) -> ADP(3-) + H+ + myo-inositol 1,3,4,5,6-pentakisphosphate(10-)  (nucleus)
   Genes: HGNC:20739

21. inositol-1,4,5-triphosphate 6-kinase, nucleus
   ATP(4-) + 1D-myo-inositol 1,4,5-trisphosphate(6-) -> ADP(3-) + H+ + 1D-myo-inositol 1,4,5,6-tetrakisphosphate(8-)  (nucleus)
   Genes: HGNC:20739

22. inositol-1,4,5-trisphosphate 3-kinase
   ATP(4-) + 1D-myo-inositol 1,4,5-trisphosphate(6-) -> ADP(3-) + H+ + 1D-myo-inositol 1,3,4,5-tetrakisphosphate(8-)  (cytoplasm)
   Genes: HGNC:14897 or HGNC:6178 or HGNC:6179

23. inositol-1,4,5-trisphosphate 3-kinase, nucleus
   ATP(4-) + 1D-myo-inositol 1,4,5-trisphosphate(6-) -> ADP(3-) + H+ + 1D-myo-inositol 1,3,4,5-tetrakisphosphate(8-)  (nucleus)
   Genes: HGNC:20739

24. inositol-1,4,5-trisphosphate 5-phosphatase
   H2O + 1D-myo-inositol 1,4,5-trisphosphate(6-) -> 1D-myo-inositol 1,4-bisphosphate(4-) + phosphate  (cytoplasm)
   Genes: HGNC:11503 or HGNC:21474 or HGNC:6076 or HGNC:6077 or HGNC:6079 or HGNC:6080 or HGNC:8956

25. inositol-1,4-bisphosphate 4-phosphatase
   H2O + 1D-myo-inositol 1,4-bisphosphate(4-) -> 1D-myo-inositol 1-phosphate(2-) + phosphate  (cytoplasm)

26. inositol-1,4-bisphosphate 1-phosphatase, EC 3.1.3.57
   H2O + 1D-myo-inositol 1,4-bisphosphate(4-) -> 1D-myo-inositol 4-phosphate(2-) + phosphate  (cytoplasm)
   Genes: HGNC:6071

27. myo-inositol 4-phosphatase, EC 3.1.3.25
   H2O + 1D-myo-inositol 4-phosphate(2-) -> myo-inositol + phosphate  (cytoplasm)
   Genes: HGNC:6050 or HGNC:6051

28. phosphatidylinositol-3,4,5-trisphosphate 3-phosphatase
   H2O + 5 H+ + 1-phosphatidyl-1D-myo-inositol 3,4,5-trisphosphate(7-) -> 1-phosphatidyl-1D-myo-inositol 4,5-bisphosphate + phosphate  (cytoplasm)
   Genes: HGNC:9588

29. phosphatidylinositol 4,5-bisphosphate 3-kinase
   ATP(4-) + 1-phosphatidyl-1D-myo-inositol 4,5-bisphosphate -> ADP(3-) + 6 H+ + 1-phosphatidyl-1D-myo-inositol 3,4,5-trisphosphate(7-)  (cytoplasm)
   Genes: (HGNC:16977 and HGNC:8978) or (HGNC:30035 and HGNC:8978) or (HGNC:8975 and HGNC:8979) or (HGNC:8975 and HGNC:8980) or (HGNC:8975 and HGNC:8981) or (HGNC:8976 and HGNC:8979) or (HGNC:8976 and HGNC:8980) or (HGNC:8976 and HGNC:8981) or (HGNC:8977 and HGNC:8979) or (HGNC:8977 and HGNC:8980) or (HGNC:8977 and HGNC:8981)

30. phosphatidylinositol-3,4,5-trisphosphate 5-phosphatase
   H2O + 1-phosphatidyl-1D-myo-inositol 3,4,5-trisphosphate(7-) -> 1-phosphatidyl-1D-myo-inositol 3,4-bisphosphate(5-) + phosphate  (cytoplasm)
   Genes: HGNC:11503 or HGNC:11504 or HGNC:21474 or HGNC:6076 or HGNC:6077 or HGNC:6079 or HGNC:6080 or HGNC:8956

31. phosphatidylinositol 3,4-bisphosphate 5-kinase
   ATP(4-) + 1-phosphatidyl-1D-myo-inositol 3,4-bisphosphate(5-) -> ADP(3-) + H+ + 1-phosphatidyl-1D-myo-inositol 3,4,5-trisphosphate(7-)  (cytoplasm)
   Genes: HGNC:8994 or HGNC:8995 or HGNC:8996

32. phosphatidylinositol-4,5-bisphosphate 4-phosphatase
   H2O + 1-phosphatidyl-1D-myo-inositol 4,5-bisphosphate -> 5 H+ + 1-phosphatidyl-1D-myo-inositol 5-phosphate(3-) + phosphate  (cytoplasm)

33. phosphatidylinositol-5-phosphate 3-kinase
   ATP(4-) + 1-phosphatidyl-1D-myo-inositol 5-phosphate(3-) -> ADP(3-) + H+ + 1-phosphatidyl-1D-myo-inositol 3,5-bisphosphate(5-)  (cytoplasm)
   Genes: (HGNC:8979 and HGNC:8976) or (HGNC:30035 and HGNC:8978) or (HGNC:8979 and HGNC:8975) or (HGNC:8977 and HGNC:8979) or HGNC:8972 or HGNC:8971 or (HGNC:8977 and HGNC:8980) or (HGNC:8979 and HGNC:8977) or (HGNC:8980 and HGNC:8976) or (HGNC:8975 and HGNC:8979) or HGNC:8973 or (HGNC:8975 and HGNC:8981) or (HGNC:8976 and HGNC:8979) or (HGNC:16977 and HGNC:8978) or (HGNC:8976 and HGNC:8981) or (HGNC:8977 and HGNC:8979) or (HGNC:8980 and HGNC:8975) or HGNC:8974 or (HGNC:8977 and HGNC:8981) or (HGNC:8976 and HGNC:8979) or (HGNC:8975 and HGNC:8979)

34. phosphatidylinositol-5-phosphate 4-kinase
   ATP(4-) + 4 H+ + 1-phosphatidyl-1D-myo-inositol 5-phosphate(3-) -> ADP(3-) + 1-phosphatidyl-1D-myo-inositol 4,5-bisphosphate  (cytoplasm)
   Genes: HGNC:30031 or HGNC:8983 or HGNC:8984

35. phosphatidylinositol-4,5-bisphosphate 5-phosphatase
   H2O + 1-phosphatidyl-1D-myo-inositol 4,5-bisphosphate -> 5 H+ + 1-phosphatidyl-1D-myo-inositol 4-phosphate(3-) + phosphate  (cytoplasm)
   Genes: HGNC:11503 or HGNC:11504 or HGNC:21474 or HGNC:6077 or HGNC:8108

36. phosphatidylinositol 4-phosphate 3-kinase
   ATP(4-) + 1-phosphatidyl-1D-myo-inositol 4-phosphate(3-) -> ADP(3-) + H+ + 1-phosphatidyl-1D-myo-inositol 3,4-bisphosphate(5-)  (cytoplasm)
   Genes: (HGNC:16977 and HGNC:8978) or (HGNC:30035 and HGNC:8978) or HGNC:8971 or HGNC:8972 or HGNC:8973 or (HGNC:8975 and HGNC:8979) or (HGNC:8975 and HGNC:8980) or (HGNC:8975 and HGNC:8981) or (HGNC:8976 and HGNC:8979) or (HGNC:8976 and HGNC:8980) or (HGNC:8976 and HGNC:8981) or (HGNC:8977 and HGNC:8979) or (HGNC:8977 and HGNC:8980) or (HGNC:8977 and HGNC:8981)

37. phosphatidylinositol 4-phosphate phospholipase C
   H2O + 1-phosphatidyl-1D-myo-inositol 4-phosphate(3-) -> diglyceride + H+ + 1D-myo-inositol 1,4-bisphosphate(4-)  (cytoplasm)
   Genes: HGNC:15917 or HGNC:17175 or HGNC:19218 or HGNC:26462 or HGNC:29037 or HGNC:29185 or HGNC:9055 or HGNC:9056 or HGNC:9059 or HGNC:9060 or HGNC:9061 or HGNC:9062 or HGNC:9063 or HGNC:9065 or HGNC:9066

38. phosphatidylinositol-4-phosphate 4-phosphatase
   H2O + 1-phosphatidyl-1D-myo-inositol 4-phosphate(3-) -> 1-phosphatidyl-1D-myo-inositol(1-) + phosphate  (cytoplasm)

39. phosphatidylinositol 3-kinase
   ATP(4-) + 1-phosphatidyl-1D-myo-inositol(1-) -> ADP(3-) + H+ + 1-phosphatidyl-1D-myo-inositol 3-phosphate(3-)  (cytoplasm)
   Genes: (HGNC:16977 and HGNC:8978) or (HGNC:30035 and HGNC:8978) or HGNC:8971 or HGNC:8972 or HGNC:8973 or HGNC:8974 or (HGNC:8975 and HGNC:8979) or (HGNC:8975 and HGNC:8980) or (HGNC:8975 and HGNC:8981) or (HGNC:8976 and HGNC:8979) or (HGNC:8976 and HGNC:8980) or (HGNC:8976 and HGNC:8981) or (HGNC:8977 and HGNC:8979) or (HGNC:8977 and HGNC:8980) or (HGNC:8977 and HGNC:8981)

40. phosphatidylinositol 3-phosphate 4-kinase
   ATP(4-) + 1-phosphatidyl-1D-myo-inositol 3-phosphate(3-) -> ADP(3-) + H+ + 1-phosphatidyl-1D-myo-inositol 3,4-bisphosphate(5-)  (cytoplasm)
   Genes: HGNC:30031 or HGNC:8983 or HGNC:8984

41. phosphatidylinositol 3-phosphate 5-kinase
   ATP(4-) + 1-phosphatidyl-1D-myo-inositol 3-phosphate(3-) -> ADP(3-) + H+ + 1-phosphatidyl-1D-myo-inositol 3,5-bisphosphate(5-)  (cytoplasm)
   Genes: HGNC:8994 or HGNC:8995 or HGNC:8996

42. phosphatidylinositol 5-kinase
   ATP(4-) + 1-phosphatidyl-1D-myo-inositol(1-) -> ADP(3-) + H+ + 1-phosphatidyl-1D-myo-inositol 5-phosphate(3-)  (cytoplasm)
   Genes: HGNC:8994 or HGNC:8995 or HGNC:8996

43. phosphatidylinositol phospholipase C
   H2O + 1-phosphatidyl-1D-myo-inositol(1-) -> diglyceride + H+ + 1D-myo-inositol 1-phosphate(2-)  (cytoplasm)
   Genes: HGNC:15917 or HGNC:17175 or HGNC:19218 or HGNC:26462 or HGNC:29037 or HGNC:29185 or HGNC:9055 or HGNC:9056 or HGNC:9059 or HGNC:9060 or HGNC:9061 or HGNC:9062 or HGNC:9063 or HGNC:9065 or HGNC:9066

44. phosphatidylinositol 4,5-bisphosphate phospholipase C
   H2O + 1-phosphatidyl-1D-myo-inositol 4,5-bisphosphate -> diglyceride + 6 H+ + 1D-myo-inositol 1,4,5-trisphosphate(6-)  (cytoplasm)
   Genes: HGNC:15917 or HGNC:17175 or HGNC:19218 or HGNC:26462 or HGNC:29037 or HGNC:29185 or HGNC:9055 or HGNC:9056 or HGNC:9059 or HGNC:9060 or HGNC:9061 or HGNC:9062 or HGNC:9063 or HGNC:9065 or HGNC:9066

45. phosphatidylinositol-3,4,5-trisphosphate 3-phosphatase, nuclear
   H2O + 5 H+ + 1-phosphatidyl-1D-myo-inositol 3,4,5-trisphosphate(7-) -> 1-phosphatidyl-1D-myo-inositol 4,5-bisphosphate + phosphate  (nucleus)
   Genes: HGNC:9588

46. phosphatidylinositol 4,5-bisphosphate 3-kinase, nuclear
   ATP(4-) + 1-phosphatidyl-1D-myo-inositol 4,5-bisphosphate -> ADP(3-) + 6 H+ + 1-phosphatidyl-1D-myo-inositol 3,4,5-trisphosphate(7-)  (nucleus)

47. phosphatidylinositol-3,4,5-trisphosphate 5-phosphatase, nuclear
   H2O + 1-phosphatidyl-1D-myo-inositol 3,4,5-trisphosphate(7-) -> 1-phosphatidyl-1D-myo-inositol 3,4-bisphosphate(5-) + phosphate  (nucleus)

48. phosphatidylinositol-3,4-bisphosphate 3-phosphatase, nuclear
   H2O + 1-phosphatidyl-1D-myo-inositol 3,4-bisphosphate(5-) -> 1-phosphatidyl-1D-myo-inositol 4-phosphate(3-) + phosphate  (nucleus)

49. phosphatidylinositol 4-phosphate 3-kinase, nuclear
   ATP(4-) + 1-phosphatidyl-1D-myo-inositol 4-phosphate(3-) -> ADP(3-) + H+ + 1-phosphatidyl-1D-myo-inositol 3,4-bisphosphate(5-)  (nucleus)

50. phosphatidylinositol-3,4-bisphosphate 4-phosphatase, nuclear
   H2O + 1-phosphatidyl-1D-myo-inositol 3,4-bisphosphate(5-) -> 1-phosphatidyl-1D-myo-inositol 3-phosphate(3-) + phosphate  (nucleus)

51. phosphatidylinositol-3-phosphate 3-phosphatase, nuclear
   H2O + 1-phosphatidyl-1D-myo-inositol 3-phosphate(3-) -> 1-phosphatidyl-1D-myo-inositol(1-) + phosphate  (nucleus)

52. phosphatidylinositol 3-kinase, nuclear
   ATP(4-) + 1-phosphatidyl-1D-myo-inositol(1-) -> ADP(3-) + H+ + 1-phosphatidyl-1D-myo-inositol 3-phosphate(3-)  (nucleus)

53. phosphatidylinositol 3-phosphate 4-kinase, nuclear
   ATP(4-) + 1-phosphatidyl-1D-myo-inositol 3-phosphate(3-) -> ADP(3-) + H+ + 1-phosphatidyl-1D-myo-inositol 3,4-bisphosphate(5-)  (nucleus)

54. phosphatidylinositol 3,4-bisphosphate 5-kinase, nuclear
   ATP(4-) + 1-phosphatidyl-1D-myo-inositol 3,4-bisphosphate(5-) -> ADP(3-) + H+ + 1-phosphatidyl-1D-myo-inositol 3,4,5-trisphosphate(7-)  (nucleus)

55. phosphatidylinositol 4-kinase, nuclear
   ATP(4-) + 1-phosphatidyl-1D-myo-inositol(1-) -> ADP(3-) + H+ + 1-phosphatidyl-1D-myo-inositol 4-phosphate(3-)  (nucleus)

56. phosphatidylinositol 4-phosphate 5-kinase, nuclear
   ATP(4-) + 4 H+ + 1-phosphatidyl-1D-myo-inositol 4-phosphate(3-) -> ADP(3-) + 1-phosphatidyl-1D-myo-inositol 4,5-bisphosphate  (nucleus)

57. phosphatidylinositol-4,5-bisphosphate 5-phosphatase, nuclear
   H2O + 1-phosphatidyl-1D-myo-inositol 4,5-bisphosphate -> 5 H+ + 1-phosphatidyl-1D-myo-inositol 4-phosphate(3-) + phosphate  (nucleus)

58. phosphatidylinositol 4-phosphate phospholipase C, nucleus
   H2O + 1-phosphatidyl-1D-myo-inositol 4-phosphate(3-) -> diglyceride + H+ + 1D-myo-inositol 1,4-bisphosphate(4-)  (nucleus)
   Genes: HGNC:15917

59. phosphatidylinositol 4,5-bisphosphate phospholipase C, nucleus
   H2O + 1-phosphatidyl-1D-myo-inositol 4,5-bisphosphate -> diglyceride + 6 H+ + 1D-myo-inositol 1,4,5-trisphosphate(6-)  (nucleus)
   Genes: HGNC:15917

60. phosphatidylinositol 5-kinase, nuclear
   ATP(4-) + 1-phosphatidyl-1D-myo-inositol(1-) -> ADP(3-) + H+ + 1-phosphatidyl-1D-myo-inositol 5-phosphate(3-)  (nucleus)

61. phosphatidylinositol-5-phosphate 4-kinase, nuclear
   ATP(4-) + 4 H+ + 1-phosphatidyl-1D-myo-inositol 5-phosphate(3-) -> ADP(3-) + 1-phosphatidyl-1D-myo-inositol 4,5-bisphosphate  (nucleus)

62. phosphatidylinositol phospholipase C, nucleus
   H2O + 1-phosphatidyl-1D-myo-inositol(1-) -> diglyceride + H+ + 1D-myo-inositol 1-phosphate(2-)  (nucleus)
   Genes: HGNC:15917

Subsystem: Inositol phosphate metabolism